A KEGG organism pathway
Organism: Corynebacterium glutamicum B253 (Prokaryotes > Bacteria > Actinomycetota > Corynebacterium)
The steps and any description are KEGG's general ones. This genome's genes are matched to them by orthology.

[Reactions]
* di-trans,poly-cis-Undecaprenyl diphosphate => di-trans,poly-cis-Undecaprenyl phosphate. di-trans,poly-cis-Undecaprenyl diphosphate + H2O <=> di-trans,poly-cis-Undecaprenyl phosphate + Orthophosphate (R05627, EC 3.6.1.27). Catalysed by undecaprenyl-diphosphatase: SB89_07815; undecaprenyl-diphosphatase: SB89_13595.
* UDP-N-acetyl-D-glucosamine + di-trans,poly-cis-Undecaprenyl phosphate => N-Acetyl-alpha-D-glucosaminyl-diphospho-ditrans,octacis-undecaprenol. UDP-N-acetyl-D-glucosamine + di-trans,poly-cis-Undecaprenyl phosphate <=> N-Acetyl-alpha-D-glucosaminyl-diphospho-ditrans,octacis-undecaprenol + UMP (R12859, EC 2.7.8.33). Catalysed by UDP-GlcNAc:undecaprenyl-phosphate/decaprenyl-phosphate GlcNAc-1-phosphate transferase: SB89_06260.

This pathway is Teichoic acid biosynthesis - Corynebacterium glutamicum B253.
KEGG pathway cgx00552
Class: Metabolism > Glycan biosynthesis and metabolism
